MLST in Bacteroides fragilis YCH46
Subsystem of Bacteroides fragilis YCH46 SEED model (ModelSEED/ProjectNotebooks), a genome-scale metabolic model of Bacteroides fragilis YCH46. It holds 4 reactions and 3 genes.

1. Acetyl-CoA:orthophosphate acetyltransferase (rxn00173), EC 2.3.1.8
   Phosphate + Acetyl-CoA + H+ <=> CoA + Acetylphosphate  (cytosol)
   Genes: peg.170

2. ATP:(d)GMP phosphotransferase (rxn01509), EC 2.7.4.8
   ATP + dGMP <=> ADP + dGDP  (cytosol)
   Genes: peg.3761

3. ATP:(d)GMP phosphotransferase (rxn00239), EC 2.7.4.8
   ATP + GMP <=> ADP + GDP  (cytosol)
   Genes: peg.3761

4. D-Glyceraldehyde-3-phosphate ketol-isomerase (rxn00747), EC 5.3.1.1
   Glyceraldehyde3-phosphate <=> Glycerone-phosphate  (cytosol)
   Genes: peg.4009